2-Oxocarboxylic acid metabolism - Raphanus sativus (radish)
KEGG pathway rsz01210
Organism: Raphanus sativus (radish) (Eukaryotes > Plants > Eudicots > Mustard family)
Projected from a reference pathway through KEGG orthologs, so not all of it need apply to this organism.
Class: Pathway map

2-Oxocarboxylic acids, also called 2-oxo acids and alpha-keto acids, are the most elementary set of metabolites that includes pyruvate (2-oxopropanoate), 2-oxobutanoate, oxaloacetate (2-oxosuccinate) and 2-oxoglutarate. This diagram illustrates the architecture of chain extension and modification reaction modules for 2-oxocarboxylic acids. The chain extension module RM001 is a tricarboxylic pathway where acetyl-CoA derived carbon is used to extend the chain length by one. The chain modification modules RM002 (including RM032) and RM033, together with a reductive amination step (RC00006 or RC00036), generate basic and branched-chain amino acids, respectively. The modification module RM030 is used in the biosynthesis of glucosinolates, a class of plant secondary metabolites, for conversion to oxime followed by addition of thio-glucose moiety. Furthermore, the chain extension from 2-oxoadipate to 2-oxosuberate is followed by coenzyme B biosynthesis in methonogenic archaea.

Valine/isoleucine biosynthesis, pyruvate => valine / 2-oxobutanoate => isoleucine (module M00019, complete in this genome):
1) Pyruvate => (S)-2-Acetolactate. (S)-2-Acetolactate + CO2 <=> 2 Pyruvate (R00226, EC 2.2.1.6). Catalysed by acetolactate synthase I/II/III large subunit: 108833498, 108842604; acetolactate synthase I/III small subunit: 108806213, 108839625, 108843884, 108854208.
2) (S)-2-Acetolactate <=> 3-Hydroxy-3-methyl-2-oxobutanoic acid (R05071, EC 1.1.1.86). Catalysed by ketol-acid reductoisomerase: 108817341, 108848890, 108855071, 108855511.
3) 3-Hydroxy-3-methyl-2-oxobutanoic acid => (R)-2,3-Dihydroxy-3-methylbutanoate. (R)-2,3-Dihydroxy-3-methylbutanoate + NADP+ <=> 3-Hydroxy-3-methyl-2-oxobutanoic acid + NADPH + H+ (R04440, EC 1.1.1.86). Catalysed by ketol-acid reductoisomerase: 108817341, 108848890, 108855071, 108855511.
  Alternative to steps 2-3: (S)-2-Acetolactate => (R)-2,3-Dihydroxy-3-methylbutanoate. (R)-2,3-Dihydroxy-3-methylbutanoate + NADP+ <=> (S)-2-Acetolactate + NADPH + H+ (R04439, EC 1.1.1.86). Catalysed by ketol-acid reductoisomerase: 108817341, 108848890, 108855071, 108855511.
4) (R)-2,3-Dihydroxy-3-methylbutanoate => 3-Methyl-2-oxobutanoic acid. (R)-2,3-Dihydroxy-3-methylbutanoate <=> 3-Methyl-2-oxobutanoic acid + H2O (R04441, EC 4.2.1.9). Catalysed by dihydroxy-acid dehydratase: 108805313, 108805680, 108833132.
5) 3-Methyl-2-oxobutanoic acid <=> L-Valine. L-Valine + 2-Oxoglutarate <=> 3-Methyl-2-oxobutanoic acid + L-Glutamate (R01214, EC 2.6.1.42). Catalysed by branched-chain amino acid aminotransferase: 108805860, 108806231, 108812530, 108813098, 108821294, 108832830, 108840698, 108843574, 108853095, 108862402, 130494332.
6) New starting compound: 2-Oxobutanoate => (S)-2-Aceto-2-hydroxybutanoate. Pyruvate + 2-Oxobutanoate <=> (S)-2-Aceto-2-hydroxybutanoate + CO2 (R08648, EC 2.2.1.6). Catalysed by acetolactate synthase I/II/III large subunit: 108833498, 108842604; acetolactate synthase I/III small subunit: 108806213, 108839625, 108843884, 108854208.
7) (S)-2-Aceto-2-hydroxybutanoate <=> (R)-3-Hydroxy-3-methyl-2-oxopentanoate (R05069, EC 1.1.1.86). Catalysed by ketol-acid reductoisomerase: 108817341, 108848890, 108855071, 108855511.
8) (R)-3-Hydroxy-3-methyl-2-oxopentanoate => (R)-2,3-Dihydroxy-3-methylpentanoate. (R)-2,3-Dihydroxy-3-methylpentanoate + NADP+ <=> (R)-3-Hydroxy-3-methyl-2-oxopentanoate + NADPH + H+ (R05068, EC 1.1.1.86). Catalysed by ketol-acid reductoisomerase: 108817341, 108848890, 108855071, 108855511.
9) (R)-2,3-Dihydroxy-3-methylpentanoate => (S)-3-Methyl-2-oxopentanoic acid. (R)-2,3-Dihydroxy-3-methylpentanoate <=> (S)-3-Methyl-2-oxopentanoic acid + H2O (R05070, EC 4.2.1.9). Catalysed by dihydroxy-acid dehydratase: 108805313, 108805680, 108833132.
10) (S)-3-Methyl-2-oxopentanoic acid <=> L-Isoleucine. L-Isoleucine + 2-Oxoglutarate <=> (S)-3-Methyl-2-oxopentanoic acid + L-Glutamate (R02199, EC 2.6.1.42). Catalysed by branched-chain amino acid aminotransferase: 108805860, 108806231, 108812530, 108813098, 108821294, 108832830, 108840698, 108843574, 108853095, 108862402, 130494332.

Citrate cycle, first carbon oxidation, oxaloacetate => 2-oxoglutarate (module M00010, complete in this genome):
1) Oxaloacetate + Acetyl-CoA => Citrate. Citrate + CoA <=> Acetyl-CoA + H2O + Oxaloacetate (R00351, EC 2.3.3.1). Catalysed by citrate synthase: 108829978, 108832326, 108834711, 108847754, 108848439, 108851251, 108851253, 108856156, 108858635, 130494953.
2) Citrate => Isocitrate. Citrate <=> cis-Aconitate + H2O (R01325, EC 4.2.1.3). Catalysed by aconitate hydratase: 108820637, 108822765, 108835186, 108849991, 108862400, 108862421, 130505952, 130508283. Then: Isocitrate <=> cis-Aconitate + H2O (R01900, EC 4.2.1.3). Catalysed by aconitate hydratase: 108820637, 108822765, 108835186, 108849991, 108862400, 108862421, 130505952, 130508283. Alternatively: Citrate <=> Isocitrate (R01324, EC 4.2.1.3). Catalysed by aconitate hydratase: 108820637, 108822765, 108835186, 108849991, 108862400, 108862421, 130505952, 130508283.
3) Isocitrate => 2-Oxoglutarate. Isocitrate + NADP+ <=> Oxalosuccinate + NADPH + H+ (R01899, EC 1.1.1.42). Catalysed by isocitrate dehydrogenase: 108821332, 108832928, 108833487, 108844253. Then: Oxalosuccinate <=> 2-Oxoglutarate + CO2 (R00268, EC 1.1.1.42). Catalysed by isocitrate dehydrogenase: 108821332, 108832928, 108833487, 108844253. Alternatively: Isocitrate + NADP+ <=> 2-Oxoglutarate + CO2 + NADPH + H+ (R00267, EC 1.1.1.42). Catalysed by isocitrate dehydrogenase: 108821332, 108832928, 108833487, 108844253. Alternatively: Isocitrate + NAD+ <=> 2-Oxoglutarate + CO2 + NADH + H+ (R00709, EC 1.1.1.41). Catalysed by isocitrate dehydrogenase (NAD+): 108813570, 108817131, 108821271, 108822368, 108842766, 108843113, 108847770, 108857956, 108858565, 130498532.

Ornithine biosynthesis, glutamate => ornithine (module M00028, complete in this genome):
1) L-Glutamate => N-Acetyl-L-glutamate. Acetyl-CoA + L-Glutamate <=> CoA + N-Acetyl-L-glutamate (R00259, EC 2.3.1.1). Catalysed by glutamate N-acetyltransferase / amino-acid N-acetyltransferase: 108813343, 108855028; amino-acid N-acetyltransferase: 108825999, 108855845, 130504842, 130506637, 130506723, 130508330.
2) N-Acetyl-L-glutamate => N-Acetyl-L-glutamate 5-phosphate. ATP + N-Acetyl-L-glutamate <=> ADP + N-Acetyl-L-glutamate 5-phosphate (R02649, EC 2.7.2.8). Catalysed by acetylglutamate kinase: 108832044, 108838945, 108856976.
3) N-Acetyl-L-glutamate 5-phosphate => N-Acetyl-L-glutamate 5-semialdehyde. N-Acetyl-L-glutamate 5-semialdehyde + Orthophosphate + NADP+ <=> N-Acetyl-L-glutamate 5-phosphate + NADPH + H+ (R03443, EC 1.2.1.38). Catalysed by N-acetyl-gamma-glutamyl-phosphate reductase: 108818994, 130501719, 130506528.
4) N-Acetyl-L-glutamate 5-semialdehyde => N-Acetylornithine. N-Acetylornithine + 2-Oxoglutarate <=> N-Acetyl-L-glutamate 5-semialdehyde + L-Glutamate (R02283, EC 2.6.1.11). Catalysed by acetylornithine aminotransferase: 108827808, 108841954.
5) N-Acetylornithine => L-Ornithine. N-Acetylornithine + H2O <=> Acetate + L-Ornithine (R00669, EC 3.5.1.14, 3.5.1.16). Catalysed by acetylornithine deacetylase: 108854725, 130510747; aminoacylase: 108813541, 108836566, 108842805, 108846190, 108849891, 108854796, 130508417. Alternatively: N-Acetylornithine + L-Glutamate <=> L-Ornithine + N-Acetyl-L-glutamate (R02282, EC 2.3.1.35). Catalysed by glutamate N-acetyltransferase / amino-acid N-acetyltransferase: 108813343, 108855028.

Leucine biosynthesis, 2-oxoisovalerate => 2-oxoisocaproate (module M00432, complete in this genome):
1) 3-Methyl-2-oxobutanoic acid + Acetyl-CoA => alpha-Isopropylmalate. alpha-Isopropylmalate + CoA <=> Acetyl-CoA + 3-Methyl-2-oxobutanoic acid + H2O (R01213, EC 2.3.3.13). Catalysed by 2-isopropylmalate synthase: 108812982, 108813435.
2) alpha-Isopropylmalate => (2R,3S)-3-Isopropylmalate. alpha-Isopropylmalate <=> 2-Isopropylmaleate + H2O (R03968, EC 4.2.1.33). Catalysed by 3-isopropylmalate/(R)-2-methylmalate dehydratase large subunit: 108822883; 3-isopropylmalate/(R)-2-methylmalate dehydratase small subunit: 108806226, 108843968; 3-isopropylmalate/methylthioalkylmalate dehydratase small subunit: 108806403. Then: (2R,3S)-3-Isopropylmalate <=> 2-Isopropylmaleate + H2O (R04001, EC 4.2.1.33). Catalysed by 3-isopropylmalate/(R)-2-methylmalate dehydratase large subunit: 108822883; 3-isopropylmalate/(R)-2-methylmalate dehydratase small subunit: 108806226, 108843968; 3-isopropylmalate/methylthioalkylmalate dehydratase small subunit: 108806403.
3) (2R,3S)-3-Isopropylmalate => 4-Methyl-2-oxopentanoate. (2R,3S)-3-Isopropylmalate + NAD+ <=> (2S)-2-Isopropyl-3-oxosuccinate + NADH + H+ (R04426, EC 1.1.1.85). Catalysed by 3-isopropylmalate dehydrogenase: 108827809, 108839831, 108841948, 108842260. Then: 4-Methyl-2-oxopentanoate + CO2 <=> (2S)-2-Isopropyl-3-oxosuccinate (R01652). Non-enzymatic.

Glucosinolate biosynthesis, tryptophan => glucobrassicin (module M00370, complete in this genome):
1) L-Tryptophan => Indole-3-acetaldehyde oxime. L-Tryptophan + 2 [Reduced NADPH---hemoprotein reductase] + 2 Oxygen <=> Indole-3-acetaldehyde oxime + 2 [Oxidized NADPH---hemoprotein reductase] + CO2 + 3 H2O (R08160, EC 1.14.14.156). Catalysed by tryptophan N-monooxygenase: 108818790, 108819835, 108830725, 108855674, 130507033, 130507293, 130507697, 130511890; tryptophan N-monooxygenase: 108854183.
2) Indole-3-acetaldehyde oxime => S-[(E)-N-Hydroxy(indol-3-yl)acetimidoyl]-L-glutathione. Reaction R11734. No gene is listed for this step.
3) S-[(E)-N-Hydroxy(indol-3-yl)acetimidoyl]-L-glutathione => (E)-1-(L-Cysteinylglycine-S-yl)-N-hydroxy-2-(1H-indol-3-yl)ethane-1-imine. S-[(E)-N-Hydroxy(indol-3-yl)acetimidoyl]-L-glutathione + H2O <=> (E)-1-(L-Cysteinylglycine-S-yl)-N-hydroxy-2-(1H-indol-3-yl)ethane-1-imine + L-Glutamate (R11793, EC 3.4.19.16). Catalysed by glucosinolate gamma-glutamyl hydrolase: 108809618, 108813611, 108816757, 108831369, 108833915, 108833916, 108851551, 130501945, 130504970, 130505449, 130505658, 130508167.
4) (E)-1-(L-Cysteinylglycine-S-yl)-N-hydroxy-2-(1H-indol-3-yl)ethane-1-imine => Indolylmethylthiohydroximate. Reaction R13766. No gene is listed for this step.
5) Indolylmethylthiohydroximate => Indolylmethyl-desulfoglucosinolate. Indolylmethylthiohydroximate + UDP-glucose <=> Indolylmethyl-desulfoglucosinolate + UDP (R08164, EC 2.4.1.195). Catalysed by N-hydroxythioamide S-beta-glucosyltransferase: 108814109.
6) Indolylmethyl-desulfoglucosinolate => Glucobrassicin. Indolylmethyl-desulfoglucosinolate + 3'-Phosphoadenylyl sulfate <=> Glucobrassicin + Adenosine 3',5'-bisphosphate (R08167, EC 2.8.2.24). Catalysed by aromatic desulfoglucosinolate sulfotransferase: 108814527, 108820205.

Isoleucine biosynthesis, pyruvate => 2-oxobutanoate (module M00535, partly present):
1) Pyruvate => (R)-2-Methylmalate. Reaction R07399. No gene is listed for this step.
2) (R)-2-Methylmalate => 2-Methylmaleate. (R)-2-Methylmalate <=> 2-Methylmaleate + H2O (R03896, EC 4.2.1.35). Catalysed by 3-isopropylmalate/(R)-2-methylmalate dehydratase large subunit: 108822883; 3-isopropylmalate/(R)-2-methylmalate dehydratase small subunit: 108806226, 108843968.
3) 2-Methylmaleate => D-erythro-3-Methylmalate. 2-Methylmaleate + H2O <=> D-erythro-3-Methylmalate (R03898, EC 4.2.1.35). Catalysed by 3-isopropylmalate/(R)-2-methylmalate dehydratase large subunit: 108822883; 3-isopropylmalate/(R)-2-methylmalate dehydratase small subunit: 108806226, 108843968.
4) D-erythro-3-Methylmalate => 2-Oxobutanoate. 2-Oxobutanoate + CO2 + NADH + H+ <=> D-erythro-3-Methylmalate + NAD+ (R00994, EC 1.1.1.85). Catalysed by 3-isopropylmalate dehydrogenase: 108827809, 108839831, 108841948, 108842260.

Further reactions:
  L-Aspartate => 4-Phospho-L-aspartate. ATP + L-Aspartate <=> ADP + 4-Phospho-L-aspartate (R00480, EC 2.7.2.4). Catalysed by aspartate kinase: 108817220, 108820439, 108842679, 108843885.
  4-Phospho-L-aspartate => L-Aspartate 4-semialdehyde. L-Aspartate 4-semialdehyde + Orthophosphate + NADP+ <=> 4-Phospho-L-aspartate + NADPH + H+ (R02291, EC 1.2.1.11). Catalysed by aspartate-semialdehyde dehydrogenase: 108821414, 108822524, 108851442, 130504032.
  2-Oxoglutarate <=> L-Glutamate. L-Alanine + 2-Oxoglutarate <=> Pyruvate + L-Glutamate (R00258, EC 2.6.1.2). Catalysed by alanine transaminase: 108823135, 108836469, 108838576; glutamate--glyoxylate aminotransferase: 108808579, 108822099, 108822100, 108825821.
  Links 2-Oxoglutarate + L-Phenylalanine and L-Glutamate + Phenylpyruvate. L-Phenylalanine + 2-Oxoglutarate <=> Phenylpyruvate + L-Glutamate (R00694, EC 2.6.1.1). Catalysed by aspartate aminotransferase, chloroplastic: 108832765, 108841249, 108849952; aspartate aminotransferase, cytoplasmic: 108814416, 108826346, 108827901, 108843465, 108862339; aspartate aminotransferase, mitochondrial: 108813306, 108848561.
  Links 2-Oxoglutarate + L-Tyrosine and L-Glutamate + 3-(4-Hydroxyphenyl)pyruvate. L-Tyrosine + 2-Oxoglutarate <=> 3-(4-Hydroxyphenyl)pyruvate + L-Glutamate (R00734, EC 2.6.1.1). Catalysed by aspartate aminotransferase, chloroplastic: 108832765, 108841249, 108849952; aspartate aminotransferase, cytoplasmic: 108814416, 108826346, 108827901, 108843465, 108862339; aspartate aminotransferase, mitochondrial: 108813306, 108848561.
  2-Oxoglutarate => Succinyl-CoA. 2-Oxoglutarate + CoA + NAD+ <=> Succinyl-CoA + CO2 + NADH + H+ (R08549, EC 1.2.1.105). Catalysed by 2-oxoglutarate dehydrogenase E1 component: 108817762, 108827996, 108858803; dihydrolipoyl dehydrogenase: 108805246, 108816294, 108835178, 108863067, 130502647; 2-oxoglutarate dehydrogenase E2 component (dihydrolipoamide succinyltransferase): 108827241, 108833344, 108848112.
  2-Oxoadipate => Glutaryl-CoA. 2-Oxoadipate + CoA + NAD+ <=> Glutaryl-CoA + CO2 + NADH + H+ (R01933, EC 1.2.1.-). Catalysed by dihydrolipoyl dehydrogenase: 108805246, 108816294, 108835178, 108863067, 130502647; 2-oxoglutarate dehydrogenase E2 component (dihydrolipoamide succinyltransferase): 108827241, 108833344, 108848112.
  Pyruvate => Acetyl-CoA. Pyruvate + CoA + NAD+ <=> Acetyl-CoA + CO2 + NADH + H+ (R00209, EC 1.2.1.104). Catalysed by pyruvate dehydrogenase E1 component subunit alpha: 108805636, 108811196, 108827415, 108837983, 108845095, 108861116, 108862938, 130506883; pyruvate dehydrogenase E1 component subunit beta: 108814335, 108818635, 108821740, 108823477, 108828936, 108844195; dihydrolipoyl dehydrogenase: 108805246, 108816294, 108835178, 108863067, 130502647; pyruvate dehydrogenase E2 component (dihydrolipoyllysine-residue acetyltransferase): 108805181, 108823509, 108829816, 108830454, 108852020, 108854303, 108859807, 108861728, 130506420.
  3-Methyl-2-oxobutanoic acid => 2-Methylpropanoyl-CoA. 3-Methyl-2-oxobutanoic acid + CoA + NAD+ <=> 2-Methylpropanoyl-CoA + CO2 + NADH + H+ (R01210, EC 1.2.1.25). Catalysed by 2-oxoisovalerate dehydrogenase E1 component subunit alpha: 108812889, 108821992, 108847455, 130494349; 2-oxoisovalerate dehydrogenase E1 component subunit beta: 108822836, 108822837; dihydrolipoyl dehydrogenase: 108805246, 108816294, 108835178, 108863067, 130502647; 2-oxoisovalerate dehydrogenase E2 component (dihydrolipoyl transacylase): 108862022.
  2-Oxobutanoate <=> (S)-2-Aminobutanoate. (S)-2-Aminobutanoate + 2-Oxoglutarate <=> 2-Oxobutanoate + L-Glutamate (R10991, EC 2.6.1.42). Catalysed by branched-chain amino acid aminotransferase: 108805860, 108806231, 108812530, 108813098, 108821294, 108832830, 108840698, 108843574, 108853095, 108862402, 130494332.
  2-Oxobutanoate <=> (S)-2-Aminobutanoate. L-Alanine + 2-Oxobutanoate <=> Pyruvate + (S)-2-Aminobutanoate (R10992, EC 2.6.1.44). Catalysed by alanine-glyoxylate transaminase / (R)-3-amino-2-methylpropionate-pyruvate transaminase: 108813138, 108818792, 108839753, 108844445, 108844499, 108852529, 108859075, 130498309, 130504118, 130507642, 130508310, 130509241.
  (S)-3-Methyl-2-oxopentanoic acid => (S)-2-Methylbutanoyl-CoA. (S)-3-Methyl-2-oxopentanoic acid + CoA + NAD+ <=> (S)-2-Methylbutanoyl-CoA + CO2 + NADH + H+ (R03171, EC 1.2.1.25). Catalysed by 2-oxoisovalerate dehydrogenase E1 component subunit alpha: 108812889, 108821992, 108847455, 130494349; 2-oxoisovalerate dehydrogenase E1 component subunit beta: 108822836, 108822837; dihydrolipoyl dehydrogenase: 108805246, 108816294, 108835178, 108863067, 130502647; 2-oxoisovalerate dehydrogenase E2 component (dihydrolipoyl transacylase): 108862022.
  Oxaloacetate <=> L-Aspartate. L-Aspartate + 2-Oxoglutarate <=> Oxaloacetate + L-Glutamate (R00355, EC 2.6.1.1). Catalysed by aspartate aminotransferase, chloroplastic: 108832765, 108841249, 108849952; aspartate aminotransferase, cytoplasmic: 108814416, 108826346, 108827901, 108843465, 108862339; aspartate aminotransferase, mitochondrial: 108813306, 108848561.
  alpha-Isopropylmalate => (2R,3S)-3-Isopropylmalate. (2R,3S)-3-Isopropylmalate <=> alpha-Isopropylmalate (R10170, EC 4.2.1.33). Catalysed by 3-isopropylmalate/(R)-2-methylmalate dehydratase large subunit: 108822883; 3-isopropylmalate/(R)-2-methylmalate dehydratase small subunit: 108806226, 108843968; 3-isopropylmalate/methylthioalkylmalate dehydratase small subunit: 108806403.
  (2R,3S)-3-Isopropylmalate => 4-Methyl-2-oxopentanoate. (2R,3S)-3-Isopropylmalate + NAD+ <=> 4-Methyl-2-oxopentanoate + CO2 + NADH + H+ (R10052, EC 1.1.1.85). Catalysed by 3-isopropylmalate dehydrogenase: 108827809, 108839831, 108841948, 108842260.
  4-Methyl-2-oxopentanoate <=> L-Leucine. L-Leucine + 2-Oxoglutarate <=> 4-Methyl-2-oxopentanoate + L-Glutamate (R01090, EC 2.6.1.42). Catalysed by branched-chain amino acid aminotransferase: 108805860, 108806231, 108812530, 108813098, 108821294, 108832830, 108840698, 108843574, 108853095, 108862402, 130494332.
  4-Methyl-2-oxopentanoate => 3-Methylbutanoyl-CoA. 4-Methyl-2-oxopentanoate + CoA + NAD+ <=> 3-Methylbutanoyl-CoA + CO2 + NADH + H+ (R01651, EC 1.2.1.25). Catalysed by 2-oxoisovalerate dehydrogenase E1 component subunit alpha: 108812889, 108821992, 108847455, 130494349; 2-oxoisovalerate dehydrogenase E1 component subunit beta: 108822836, 108822837; dihydrolipoyl dehydrogenase: 108805246, 108816294, 108835178, 108863067, 130502647; 2-oxoisovalerate dehydrogenase E2 component (dihydrolipoyl transacylase): 108862022.
  L-Alanine <=> Pyruvate. L-Alanine + Glyoxylate <=> Pyruvate + Glycine (R00369, EC 2.6.1.44). Catalysed by alanine-glyoxylate transaminase / (R)-3-amino-2-methylpropionate-pyruvate transaminase: 108813138, 108818792, 108839753, 108844445, 108844499, 108852529, 108859075, 130498309, 130504118, 130507642, 130508310, 130509241; alanine-glyoxylate transaminase / serine-glyoxylate transaminase / serine-pyruvate transaminase: 108825810, 108863586; glutamate--glyoxylate aminotransferase: 108808579, 108822099, 108822100, 108825821.
  Indole-3-acetaldehyde oxime => S-(Indolylmethylthiohydroximoyl)-L-cysteine. Indole-3-acetaldehyde oxime + L-Cysteine + NADPH + Oxygen + H+ <=> S-(Indolylmethylthiohydroximoyl)-L-cysteine + NADP+ + 2 H2O (R08168, EC 1.14.14.45). Catalysed by aromatic aldoxime N-monooxygenase: 108829823.
  S-(Indolylmethylthiohydroximoyl)-L-cysteine => Indolylmethylthiohydroximate. S-(Indolylmethylthiohydroximoyl)-L-cysteine + H2O <=> Indolylmethylthiohydroximate + Pyruvate + Ammonia (R08170, EC 4.4.1.-). Catalysed by S-alkyl-thiohydroximate lyase SUR1: 108813271.
  4-Methylthio-2-oxobutanoic acid <=> L-Methionine. L-Methionine + 2-Oxo acid <=> 4-Methylthio-2-oxobutanoic acid + L-Amino acid (R08618, EC 2.6.1.88). Catalysed by methionine transaminase: 108857098.
  4-Methylthio-2-oxobutanoic acid => 2-(2'-Methylthio)ethylmalic acid. 4-Methylthio-2-oxobutanoic acid + Acetyl-CoA + H2O <=> 2-(2'-Methylthio)ethylmalic acid + CoA (R08619, EC 2.3.3.17). Catalysed by methylthioalkylmalate synthase 1: 108813467, 108835158, 108848454, 130497108, 130507828.
  2-(2'-Methylthio)ethylmalic acid <=> 3-(2'-Methylthio)ethylmalic acid (R08620, EC 4.2.1.170). Catalysed by 3-isopropylmalate/(R)-2-methylmalate dehydratase large subunit: 108822883; 3-isopropylmalate/methylthioalkylmalate dehydratase small subunit: 108806403.
  Links 2-Oxo-5-methylthiopentanoic acid and Homomethionine. 2-Oxo-5-methylthiopentanoic acid + L-Amino acid <=> Homomethionine + 2-Oxo acid (R08622, EC 2.6.1.-). Catalysed by branched-chain amino acid aminotransferase: 108805860, 108806231, 108812530, 108813098, 108821294, 108832830, 108840698, 108843574, 108853095, 108862402, 130494332.
  Homomethionine => 4-Methylthiobutanaldoxime. Homomethionine + 2 [Reduced NADPH---hemoprotein reductase] + 2 Oxygen <=> 4-Methylthiobutanaldoxime + 2 [Oxidized NADPH---hemoprotein reductase] + CO2 + 3 H2O (R08665, EC 1.14.14.42). Catalysed by homomethionine N-monooxygenase: 108812420.
  4-Methylthiobutanaldoxime => S-(4-Methylthiobutylthiohydroximoyl)-L-cysteine. 4-Methylthiobutanaldoxime + L-Cysteine + [Reduced NADPH---hemoprotein reductase] + Oxygen <=> S-(4-Methylthiobutylthiohydroximoyl)-L-cysteine + [Oxidized NADPH---hemoprotein reductase] + 2 H2O (R08666, EC 1.14.14.43). Catalysed by (methylthio)alkanaldoxime N-monooxygenase: 108855362.
  S-(4-Methylthiobutylthiohydroximoyl)-L-cysteine => 4-Methylthiobutylthiohydroximate. S-(4-Methylthiobutylthiohydroximoyl)-L-cysteine + H2O <=> 4-Methylthiobutylthiohydroximate + Pyruvate + Ammonia (R08667, EC 4.4.1.-). Catalysed by S-alkyl-thiohydroximate lyase SUR1: 108813271.
  4-Methylthiobutylthiohydroximate => 3-Methylthiopropyl-desulfoglucosinolate. 4-Methylthiobutylthiohydroximate + UDP-glucose <=> 3-Methylthiopropyl-desulfoglucosinolate + UDP (R08668, EC 2.4.1.195). Catalysed by N-hydroxythioamide S-beta-glucosyltransferase: 108814109.
  Links 3-Methylthiopropyl-desulfoglucosinolate and Glucoiberverin. 3-Methylthiopropyl-desulfoglucosinolate + 3'-Phosphoadenylyl sulfate <=> Glucoiberverin + Adenosine 3',5'-bisphosphate (R08669, EC 2.8.2.-). Catalysed by aromatic desulfoglucosinolate sulfotransferase: 108814527, 108820205.
  2-Oxo-5-methylthiopentanoic acid => 2-(3'-Methylthio)propylmalic acid. 2-Oxo-5-methylthiopentanoic acid + Acetyl-CoA + H2O <=> 2-(3'-Methylthio)propylmalic acid + CoA (R08623, EC 2.3.3.17). Catalysed by methylthioalkylmalate synthase 1: 108813467, 108835158, 108848454, 130497108, 130507828.
  2-(3'-Methylthio)propylmalic acid <=> 3-(3'-Methylthio)propylmalic acid (R08624, EC 4.2.1.170). Catalysed by 3-isopropylmalate/(R)-2-methylmalate dehydratase large subunit: 108822883; 3-isopropylmalate/methylthioalkylmalate dehydratase small subunit: 108806403.
  Links 2-Oxo-6-methylthiohexanoic acid and Dihomomethionine. 2-Oxo-6-methylthiohexanoic acid + L-Amino acid <=> Dihomomethionine + 2-Oxo acid (R08626, EC 2.6.1.-). Catalysed by branched-chain amino acid aminotransferase: 108805860, 108806231, 108812530, 108813098, 108821294, 108832830, 108840698, 108843574, 108853095, 108862402, 130494332.
  Dihomomethionine => 5-Methylthiopentanaldoxime. Dihomomethionine + 2 [Reduced NADPH---hemoprotein reductase] + 2 Oxygen <=> 5-Methylthiopentanaldoxime + 2 [Oxidized NADPH---hemoprotein reductase] + CO2 + 3 H2O (R08670, EC 1.14.14.42). Catalysed by homomethionine N-monooxygenase: 108812420.
  2-(4'-Methylthio)butylmalic acid <=> 3-(4'-Methylthio)butylmalic acid (R08628, EC 4.2.1.170). Catalysed by 3-isopropylmalate/(R)-2-methylmalate dehydratase large subunit: 108822883; 3-isopropylmalate/methylthioalkylmalate dehydratase small subunit: 108806403.
  Trihomomethionine => 6-Methylthiohexanaldoxime. Trihomomethionine + 2 [Reduced NADPH---hemoprotein reductase] + 2 Oxygen <=> 6-Methylthiohexanaldoxime + 2 [Oxidized NADPH---hemoprotein reductase] + CO2 + 3 H2O (R08672, EC 1.14.14.42). Catalysed by homomethionine N-monooxygenase: 108812420.
  2-(5'-Methylthio)pentylmalic acid <=> 3-(5'-Methylthio)pentylmalic acid (R08634, EC 4.2.1.170). Catalysed by 3-isopropylmalate/(R)-2-methylmalate dehydratase large subunit: 108822883; 3-isopropylmalate/methylthioalkylmalate dehydratase small subunit: 108806403.
  Tetrahomomethionine => 7-Methylthioheptanaldoxime. Tetrahomomethionine + 2 [Reduced NADPH---hemoprotein reductase] + 2 Oxygen <=> 7-Methylthioheptanaldoxime + 2 [Oxidized NADPH---hemoprotein reductase] + CO2 + 3 H2O (R08673, EC 1.14.14.42). Catalysed by homomethionine N-monooxygenase: 108812420.
  2-(6'-Methylthio)hexylmalic acid <=> 3-(6'-Methylthio)hexylmalic acid (R08641, EC 4.2.1.170). Catalysed by 3-isopropylmalate/(R)-2-methylmalate dehydratase large subunit: 108822883; 3-isopropylmalate/methylthioalkylmalate dehydratase small subunit: 108806403.
  Pentahomomethionine => 8-Methylthiooctanaldoxime. Pentahomomethionine + 2 [Reduced NADPH---hemoprotein reductase] + 2 Oxygen <=> 8-Methylthiooctanaldoxime + 2 [Oxidized NADPH---hemoprotein reductase] + CO2 + 3 H2O (R08674, EC 1.14.14.42). Catalysed by homomethionine N-monooxygenase: 108812420.
  2-(7'-Methylthio)heptylmalic acid <=> 3-(7'-Methylthio)heptylmalic acid (R08645, EC 4.2.1.170). Catalysed by 3-isopropylmalate/(R)-2-methylmalate dehydratase large subunit: 108822883; 3-isopropylmalate/methylthioalkylmalate dehydratase small subunit: 108806403.
  Hexahomomethionine => 9-Methylthiononanaldoxime. Hexahomomethionine + 2 [Reduced NADPH---hemoprotein reductase] + 2 Oxygen <=> 9-Methylthiononanaldoxime + 2 [Oxidized NADPH---hemoprotein reductase] + CO2 + 3 H2O (R08675, EC 1.14.14.42). Catalysed by homomethionine N-monooxygenase: 108812420.
  4-Methylthiobutyl-desulfoglucosinolate => Glucoerucin. 4-Methylthiobutyl-desulfoglucosinolate + 3'-Phosphoadenylyl sulfate <=> Glucoerucin + Adenosine 3',5'-bisphosphate (R08671, EC 2.8.2.-). Catalysed by aromatic desulfoglucosinolate sulfotransferase: 108814527, 108820205.
  L-Phenylalanine => (E)-Phenylacetaldoxime. L-Phenylalanine + 2 Oxygen + 2 [Reduced NADPH---hemoprotein reductase] <=> (E)-Phenylacetaldoxime + 2 [Oxidized NADPH---hemoprotein reductase] + CO2 + 3 H2O (R09578, EC 1.14.14.40). Catalysed by phenylalanine N-monooxygenase: 108815254, 130507531.
  (E)-Phenylacetaldoxime => S-(Phenylacetothiohydroximoyl)-L-cysteine. (E)-Phenylacetaldoxime + L-Cysteine + NADPH + Oxygen + H+ <=> S-(Phenylacetothiohydroximoyl)-L-cysteine + NADP+ + 2 H2O (R10670, EC 1.14.14.45). Catalysed by aromatic aldoxime N-monooxygenase: 108829823.
  S-(Phenylacetothiohydroximoyl)-L-cysteine => Phenylacetothiohydroximate. S-(Phenylacetothiohydroximoyl)-L-cysteine + H2O <=> Phenylacetothiohydroximate + Pyruvate + Ammonia (R08654, EC 4.4.1.-). Catalysed by S-alkyl-thiohydroximate lyase SUR1: 108813271.
  Phenylacetothiohydroximate => Benzyl-desulfoglucosinolate. UDP-glucose + Phenylacetothiohydroximate <=> UDP + Desulfoglucotropeolin (R03213, EC 2.4.1.195). Catalysed by N-hydroxythioamide S-beta-glucosyltransferase: 108814109.
  Links Benzyl-desulfoglucosinolate and Glucotropaeolin. 3'-Phosphoadenylyl sulfate + Desulfoglucotropeolin <=> Adenosine 3',5'-bisphosphate + Glucotropaeolin (R03214, EC 2.8.2.24). Catalysed by aromatic desulfoglucosinolate sulfotransferase: 108814527, 108820205.
  (E)-4-Hydroxyphenylacetaldoxime => S-(Hydroxyphenylacetothiohydroximoyl)-L-cysteine. (E)-4-Hydroxyphenylacetaldehyde oxime + L-Cysteine + NADPH + Oxygen + H+ <=> S-(Hydroxyphenylacetothiohydroximoyl)-L-cysteine + NADP+ + 2 H2O (R10672, EC 1.14.14.45). Catalysed by aromatic aldoxime N-monooxygenase: 108829823.
  S-(Hydroxyphenylacetothiohydroximoyl)-L-cysteine => p-Hydroxyphenylacetothiohydroximate. S-(Hydroxyphenylacetothiohydroximoyl)-L-cysteine + H2O <=> p-Hydroxyphenylacetothiohydroximate + Pyruvate + Ammonia (R08660, EC 4.4.1.-). Catalysed by S-alkyl-thiohydroximate lyase SUR1: 108813271.
  p-Hydroxybenzyldesulphoglucosinolate => Sinalbin. p-Hydroxybenzyldesulphoglucosinolate + 3'-Phosphoadenylyl sulfate <=> Sinalbin + Adenosine 3',5'-bisphosphate (R08662, EC 2.8.2.-). Catalysed by aromatic desulfoglucosinolate sulfotransferase: 108814527, 108820205.

Modules complete in this genome:
  Valine/isoleucine biosynthesis, pyruvate => valine / 2-oxobutanoate => isoleucine (M00019)
  Ornithine biosynthesis, glutamate => ornithine (M00028)
  Glucosinolate biosynthesis, tryptophan => glucobrassicin (M00370)
  Citrate cycle, first carbon oxidation, oxaloacetate => 2-oxoglutarate (M00010)
  Citrate cycle, second carbon oxidation, 2-oxoglutarate => oxaloacetate (M00011)
  Leucine biosynthesis, 2-oxoisovalerate => 2-oxoisocaproate (M00432)
  Pyruvate oxidation, pyruvate => acetyl-CoA (M00307)

Related pathways:
  Citrate cycle (TCA cycle); Arginine biosynthesis; Alanine, aspartate and glutamate metabolism; Glycine, serine and threonine metabolism; Cysteine and methionine metabolism; Valine, leucine and isoleucine biosynthesis; Lysine biosynthesis; Lysine degradation; Pyruvate metabolism; Propanoate metabolism; Glucosinolate biosynthesis
